Lactobacillus paracasei subsp. paracasei Lpp43 (Tjmoutinho/Lactobacillus): Glyoxylate and dicarboxylate metabolism
Organism: Lacticaseibacillus paracasei subsp. paracasei Lpp43
7 reactions and 8 genes.
The model file names no subsystems; reactions are grouped by the subsystem or pathway that their identifiers have in BiGG, VMH, KEGG or MetaCyc, so a group may be only a fragment of its pathway.

1. glycine synthase, EC 1.4.4.2, 1.8.1.4, 2.1.2.10
   NAD + Glycine + Tetrahydrofolate ⇌ NADH + CO2 + NH3 + 5-10-Methylenetetrahydrofolate  (cytosol)
   Genes: 1256212_._3_._peg_._2687

2. 4-hydroxy-2-oxoglutarate glyoxylate-lyase (pyruvate-forming), EC 4.1.3.16, 4.1.3.42
   4-Hydroxy-2-oxoglutarate ⇌ Pyruvate + Glyoxalate  (cytosol)
   Genes: ((1256212_._3_._peg_._1687 or 1256212_._3_._peg_._2007) and (1256212_._3_._peg_._1687 or 1256212_._3_._peg_._2007)) or (1256212_._3_._peg_._1687 or 1256212_._3_._peg_._2007)

3. Glycolate:NADP+ oxidoreductase, EC 1.1.1.26, 1.1.1.79
   NADP + Glycolate ⇌ NADPH + Glyoxalate + H+  (cytosol)
   Genes: 1256212_._3_._peg_._466 and 1256212_._3_._peg_._466

4. Glycolate:NAD+ oxidoreductase, EC 1.1.1.26, 1.1.1.29, 1.1.99.14
   NAD + Glycolate ⇌ NADH + Glyoxalate + H+  (cytosol)
   Genes: (1256212_._3_._peg_._466 and 1256212_._3_._peg_._466) or 1256212_._3_._peg_._466

5. 2-Phosphoglycolate phosphohydrolase, EC 3.1.3.18
   H2O + 2-Phosphoglycolate → Phosphate + Glycolate  (cytosol)
   Genes: 1256212_._3_._peg_._553

6. hydroxypyruvate carboxy-lyase (glycolaldehyde-forming), EC 4.1.1.40
   H+ + Hydroxypyruvate ⇌ CO2 + Glycolaldehyde  (cytosol)
   Genes: 1256212_._3_._peg_._1307 or 1256212_._3_._peg_._1308

7. glycolaldehyde:NAD+ oxidoreductase, EC 1.2.1.21
   H2O + NAD + Glycolaldehyde → NADH + 2 H+ + Glycolate  (cytosol)
   Genes: 1256212_._3_._peg_._2672